Path2Models BMID000000142052: Fluorobenzoate degradation
Organism: Oscillatoria acuminata PCC 6304
2 reactions and 3 genes.
The model assigns no subsystems; reactions are grouped by the KEGG pathway of their KEGG reaction, so a group may be only a fragment of its pathway. Arrows are two-way because the pipeline did not curate directions.

- H2O + 4-Fluoromuconolactone <-> 2 H(+) + maleylacetate + fluoride in the intracellular. 4-fluoromuconolactone lactonohydrolase (EC 3.1.1.45), encoded by Oscil6304_2679 or Oscil6304_3183 or Oscil6304_4646. KEGG R08121.
- H2O + 5-Fluoromuconolactone <-> 2 H(+) + maleylacetate + fluoride in the intracellular. 5-fluoromuconolactone lactonohydrolase (EC 3.1.1.45), encoded by Oscil6304_2679 or Oscil6304_3183 or Oscil6304_4646. KEGG R08120.

Genes: Oscil6304_2679, Oscil6304_3183, Oscil6304_4646